One subsystem of KBase model GCF_000195315.1, a genome-scale metabolic model of Coriobacterium glomerans PW2: 45 reactions and 25 genes.
The model file names no subsystems; reactions are grouped by the subsystem or pathway that their identifiers have in BiGG, VMH, KEGG or MetaCyc, so a group may be only a fragment of its pathway.

1. inosine:phosphate alpha-D-ribosyltransferase, EC 2.4.2.1, 2.4.2.15
   Phosphate + Inosine ⇌ HYXN + Ribose 1-phosphate  (cytosol)
   Genes: CORGL_RS05235 and CORGL_RS02670

2. IMP:diphosphate phospho-D-ribosyltransferase, EC 2.4.2.8
   PRPP + HYXN → PPi + H+ + IMP  (cytosol)
   Genes: CORGL_RS00305

3. IMP:L-aspartate ligase (GDP-forming), EC 6.3.4.4
   GTP + L-Aspartate + IMP → Phosphate + GDP + 2 H+ + Adenylosuccinate  (cytosol)
   Genes: CORGL_RS09075

4. N6-(1,2-dicarboxyethyl)AMP AMP-lyase (fumarate-forming), EC 4.3.2.2
   Adenylosuccinate ⇌ AMP + Fumarate  (cytosol)
   Genes: CORGL_RS00195

5. 1-(5'-Phosphoribosyl)-5-amino-4-(N-succinocarboxamide)-imidazole AMP-lyase, EC 4.3.2.2
   SAICAR ⇌ H+ + Fumarate + AICAR  (cytosol)
   Genes: CORGL_RS00195

6. 10-Formyltetrahydrofolate:5'-phosphoribosyl-5-amino-4-imidazolecarboxamide formyltransferase, EC 2.1.2.3
   10-Formyltetrahydrofolate + AICAR ⇌ Tetrahydrofolate + FAICAR  (cytosol)
   Genes: CORGL_RS02600

7. 10-Formyltetrahydrofolate:5'-phosphoribosylglycinamide formyltransferase, EC 2.1.2.2
   10-Formyltetrahydrofolate + GAR ⇌ H+ + Tetrahydrofolate + N-Formyl-GAR  (cytosol)
   Genes: CORGL_RS08965

8. 5'-Phosphoribosylformylglycinamide:L-glutamine amido-ligase (ADP-forming), EC 6.3.5.3
   H2O + ATP + L-Glutamine + N-Formyl-GAR → ADP + Phosphate + L-Glutamate + H+ + 5'-Phosphoribosylformylglycinamidine  (cytosol)
   Genes: CORGL_RS03065

9. 2-(Formamido)-N1-(5-phosphoribosyl)acetamidine cyclo-ligase (ADP-forming), EC 6.3.3.1
   ATP + 5'-Phosphoribosylformylglycinamidine ⇌ ADP + Phosphate + H+ + AIR  (cytosol)
   Genes: CORGL_RS08970

10. IMP 1,2-hydrolase (decyclizing), EC 2.1.2.3, 3.5.4.10
   H2O + IMP ⇌ FAICAR  (cytosol)
   Genes: CORGL_RS02600

11. IMP:NAD+ oxidoreductase, EC 1.1.1.205
   H2O + NAD + IMP ⇌ NADH + H+ + XMP  (cytosol)
   Genes: CORGL_RS05345

12. Xanthosine-5'-phosphate:L-glutamine amido-ligase (AMP-forming), EC 6.3.5.2
   H2O + ATP + L-Glutamine + XMP → PPi + AMP + L-Glutamate + 3 H+ + GMP  (cytosol)
   Genes: CORGL_RS01480

13. ATP:GMP phosphotransferase, EC 2.7.4.8
   ATP + H+ + GMP ⇌ ADP + GDP  (cytosol)
   Genes: CORGL_RS05220

14. Inosine ribohydrolase, EC 3.2.2.1, 3.2.2.2, 3.2.2.8
   H2O + Inosine ⇌ D-Ribose + HYXN  (cytosol)
   Genes: CORGL_RS07140

15. Adenosine ribohydrolase, EC 3.2.2.1, 3.2.2.7, 3.2.2.8
   H2O + Adenosine ⇌ D-Ribose + Adenine  (cytosol)
   Genes: CORGL_RS07140

16. Xanthosine ribohydrolase, EC 3.2.2.1, 3.2.2.8
   H2O + Xanthosine ⇌ D-Ribose + XAN  (cytosol)
   Genes: CORGL_RS07140

17. Guanosine ribohydrolase, EC 3.2.2.1, 3.2.2.8
   H2O + Guanosine ⇌ D-Ribose + Guanine  (cytosol)
   Genes: CORGL_RS07140

18. guanosine:phosphate alpha-D-ribosyltransferase, EC 2.4.2.1, 2.4.2.15
   Phosphate + Guanosine ⇌ Guanine + Ribose 1-phosphate  (cytosol)
   Genes: CORGL_RS05235 and CORGL_RS02670

19. GMP:diphosphate 5-phospho-alpha-D-ribosyltransferase, EC 2.4.2.22, 2.4.2.7, 2.4.2.8
   PRPP + Guanine → PPi + H+ + GMP  (cytosol)
   Genes: CORGL_RS00305

20. Deoxyguanosine:orthophosphate ribosyltransferase, EC 2.4.2.1, 2.4.2.4
   Phosphate + Deoxyguanosine ⇌ Guanine + deoxyribose-1-phosphate  (cytosol)
   Genes: CORGL_RS05235 and CORGL_RS02670

21. Deoxyadenosine:orthophosphate ribosyltransferase, EC 2.4.2.1
   Phosphate + Deoxyadenosine ⇌ Adenine + deoxyribose-1-phosphate  (cytosol)
   Genes: CORGL_RS05235 and CORGL_RS02670

22. AMP:diphosphate phospho-D-ribosyltransferase, EC 2.4.2.7, 2.4.2.8
   PRPP + Adenine → PPi + AMP + H+  (cytosol)
   Genes: CORGL_RS04920

23. Adenosine:phosphate alpha-D-ribosyltransferase, EC 2.4.2.1
   Phosphate + Adenosine ⇌ Adenine + Ribose 1-phosphate  (cytosol)
   Genes: CORGL_RS05235 and CORGL_RS02670

24. Xanthosine:orthophosphate ribosyltransferase, EC 2.4.2.-, 2.4.2.1
   Phosphate + Xanthosine ⇌ XAN + Ribose 1-phosphate  (cytosol)
   Genes: CORGL_RS05235 and CORGL_RS02670

25. XMP:pyrophosphate phosphoribosyltransferase, EC 2.4.2.22, 2.4.2.8
   PRPP + XAN → PPi + H+ + XMP  (cytosol)
   Genes: CORGL_RS00305

26. Deoxyinosine:orthophosphate ribosyltransferase, EC 2.4.2.1, 2.4.2.4
   Phosphate + Deoxyinosine ⇌ HYXN + deoxyribose-1-phosphate  (cytosol)
   Genes: CORGL_RS05235 and CORGL_RS02670

27. ATP:AMP phosphotransferase, EC 2.7.4.3
   ATP + AMP + H+ ⇌ 2 ADP  (cytosol)
   Genes: CORGL_RS06705

28. 1-(5-Phospho-D-ribosyl)-5-amino-4-imidazolecarboxylate carboxy-lyase, EC 4.1.1.21
   H+ + 5'-Phosphoribosyl-4-carboxy-5-aminoimidazole → CO2 + AIR  (cytosol)
   Genes: CORGL_RS09030 or CORGL_RS09030

29. 2'-Deoxyguanosine 5'-triphosphate:oxydized-thioredoxin 2'-oxidoreductase, EC 1.17.4.2
   GTP + trdrd → H2O + dGTP + trdox  (cytosol)
   Genes: CORGL_RS03475

30. dGTP triphosphohydrolase, EC 3.1.5.1
   H2O + dGTP ⇌ Deoxyguanosine + Triphosphate  (cytosol)
   Genes: CORGL_RS05150

31. ATP:dGDP phosphotransferase, EC 2.7.4.6
   ATP + dGDP ⇌ ADP + dGTP  (cytosol)
   Genes: CORGL_RS06165

32. (S)-Ureidoglycolate:NADP+ oxidoreductase, EC 1.1.1.154
   NADP + Ureidoglycolate ⇌ NADPH + H+ + Oxalurate  (cytosol)
   Genes: CORGL_RS08380

33. (S)-Ureidoglycolate:NAD+ oxidoreductase, EC 1.1.1.154, 1.1.1.350
   NAD + Ureidoglycolate ⇌ NADH + H+ + Oxalurate  (cytosol)
   Genes: CORGL_RS08380

34. rxn04457
   5-Hydroxy-2-oxo-4-ureido-2,5-dihydro-1H-imidazole-5-carboxylate → CO2 + (R)-Allantoin  (cytosol)

35. 5-phosphoribosylamine:diphosphate phospho-alpha-D-ribosyltransferase (glutamate-amidating), EC 2.4.2.14
   H2O + L-Glutamine + PRPP → PPi + L-Glutamate + H+ + 5-Phosphoribosylamine  (cytosol)
   Genes: CORGL_RS08975

36. 5-Phospho-D-ribosylamine:glycine ligase (ADP-forming), EC 6.3.4.13
   ATP + Glycine + 5-Phosphoribosylamine → ADP + Phosphate + H+ + GAR  (cytosol)
   Genes: CORGL_RS09070

37. ATP:GDP phosphotransferase, EC 2.7.4.6
   ATP + GDP ⇌ ADP + GTP  (cytosol)
   Genes: CORGL_RS06165

38. ATP:(d)GMP phosphotransferase, EC 2.7.4.12, 2.7.4.8
   ATP + H+ + dGMP ⇌ ADP + dGDP  (cytosol)
   Genes: CORGL_RS05220

39. 1-(5-Phosphoribosyl)-5-amino-4-carboxyimidazole:L-aspartate ligase (ADP-forming), EC 6.3.2.6
   ATP + L-Aspartate + 5'-Phosphoribosyl-4-carboxy-5-aminoimidazole → ADP + Phosphate + H+ + SAICAR  (cytosol)
   Genes: CORGL_RS00225

40. ATP:IDP phosphotransferase, EC 2.7.4.6
   ATP + IDP ⇌ ADP + ITP  (cytosol)
   Genes: CORGL_RS06165

41. ATP:GTP 3'-diphosphotransferase, EC 2.7.6.5
   ATP + GTP ⇌ AMP + 2 H+ + Guanosine 5'-triphosphate,3'-diphosphate  (cytosol)
   Genes: CORGL_RS03105

42. ATP:dAMP phosphotransferase, EC 2.7.4.11, 2.7.4.3
   ATP + H+ + dAMP ⇌ ADP + dADP  (cytosol)
   Genes: CORGL_RS06705

43. ATP:dADP phosphotransferase, EC 2.7.4.6
   ATP + dADP ⇌ ADP + dATP  (cytosol)
   Genes: CORGL_RS06165

44. ATP:carbamate phosphotransferase, EC 2.7.2.2
   ATP + CO2 + NH3 ⇌ ADP + 2 H+ + Carbamoylphosphate  (cytosol)
   Genes: CORGL_RS08375

45. 2'-Deoxyadenosine 5'-triphosphate:oxydized-thioredoxin 2'-oxidoreductase, EC 1.17.4.2
   ATP + trdrd → H2O + dATP + trdox  (cytosol)
   Genes: CORGL_RS03475

Genes: CORGL_RS00305, CORGL_RS05235, CORGL_RS02670, CORGL_RS00195, CORGL_RS06705, CORGL_RS09030, CORGL_RS01480, CORGL_RS03475, CORGL_RS08380, CORGL_RS07140, CORGL_RS04920, CORGL_RS08975, CORGL_RS06165, CORGL_RS09075, CORGL_RS05150, CORGL_RS05220, CORGL_RS00225, CORGL_RS02600, CORGL_RS09070, CORGL_RS03105, CORGL_RS08970, CORGL_RS05345, CORGL_RS03065, CORGL_RS08375, CORGL_RS08965

Subsystem: Purine metabolism